Pyruvate metabolism in alpha proteobacterium HIMB59
Subsystem of Path2Models BMID000000142319, a genome-scale metabolic model of alpha proteobacterium HIMB59. It holds 25 reactions and 28 genes.
The model assigns no subsystems; reactions are grouped by the KEGG pathway of their KEGG reaction, so a group may be only a fragment of its pathway. Arrows are two-way because the pipeline did not curate directions.

1. Acetyl-CoA:acetyl-CoA C-acetyltransferase (MNXR341_i), EC 2.3.1.16, 2.3.1.9
   CoA + acetoacetyl-CoA(4-) <=> 2 acetyl-CoA(4-)  (intracellular)
   Genes: HIMB59_00002740

2. acetyl-CoA:enzyme N6-(dihydrolipoyl)lysine S-acetyltransferase (MNXR15075_i), EC 2.3.1.12
   dihydrolipoylprotein + acetyl-CoA(4-) <=> CoA + [Dihydrolipoyllysine-residue acetyltransferase] S-acetyldihydrolipoyllysine  (intracellular)
   Genes: HIMB59_00012270 or HIMB59_00006730 or HIMB59_00006740 or HIMB59_00012260 or HIMB59_00012280

3. R03270 (MNXR59470_i), EC 1.2.4.1
   H(+) + [Dihydrolipoyllysine-residue acetyltransferase] S-acetyldihydrolipoyllysine + Thiamine diphosphate <=> 2-Hydroxyethyl-ThPP + Enzyme N6-(lipoyl)lysine  (intracellular)
   Genes: HIMB59_00006730 or HIMB59_00006740 or HIMB59_00012280 or HIMB59_00012260 or HIMB59_00012270

4. pyruvate:thiamin diphosphate acetaldehydetransferase (decarboxylating) (MNXR59103_i), EC 1.2.4.1, 2.2.1.6, 4.1.1.1
   H(+) + H(+) + pyruvate + Thiamine diphosphate <=> CO(2) + 2-Hydroxyethyl-ThPP  (intracellular)
   Genes: HIMB59_00006730 or HIMB59_00006740 or HIMB59_00012280 or HIMB59_00008670 or HIMB59_00008680 or HIMB59_00013820 or HIMB59_00012260 or HIMB59_00012270

5. pyruvate:ferredoxin 2-oxidoreductase (CoA-acetylating) (MNXR56605_i), EC 1.2.7.-, 1.2.7.1
   H(+) + CO(2) + reduced ferredoxin + acetyl-CoA(4-) <=> CoA + oxidized ferredoxin + pyruvate  (intracellular)
   Genes: HIMB59_00006730 or HIMB59_00006740 or HIMB59_00012260 or HIMB59_00012270 or HIMB59_00012280

6. ATP:pyruvate 2-O-phosphotransferase (MNXR4545_i), EC 2.7.1.40
   pyruvate + ATP <=> H(+) + ADP + phosphoenolpyruvate  (intracellular)
   Genes: HIMB59_00008200 or HIMB59_00014350

7. NTP:pyruvate O2-phosphotransferase (MNXR15015_i), EC 2.7.1.40
   pyruvate + ribonucleoside triphosphate <=> ribonucleoside diphosphate + phosphoenolpyruvate  (intracellular)
   Genes: HIMB59_00008200

8. ATP:pyruvate,water phosphotransferase (MNXR4414_i), EC 2.7.9.2
   H2O + pyruvate + ATP <=> 2 H(+) + AMP + phosphoenolpyruvate + phosphate  (intracellular)
   Genes: HIMB59_00008200

9. Pyruvate:carbon-dioxide ligase (ADP-forming) (MNXR4112_i), EC 6.4.1.1
   pyruvate + ATP + bicarbonate <=> H(+) + oxaloacetate + ADP + phosphate  (intracellular)
   Genes: HIMB59_00004200

10. (S)-malate:NAD+ oxidoreductase (MNXR3464_i), EC 1.1.1.299, 1.1.1.37, 1.1.1.38
   H(+) + NADH(2-) + oxaloacetate <=> NAD(+) + (S)-malate  (intracellular)
   Genes: HIMB59_00002650

11. (S)-malate hydro-lyase (fumarate-forming) (MNXR2338_i), EC 4.2.1.2
   H2O + fumarate(2-) <=> (S)-malate  (intracellular)
   Genes: HIMB59_00000180

12. (S)-Lactate:oxaloacetate oxidoreductase (MNXR6946_i), EC 1.1.99.7
   pyruvate + (S)-malate <=> (S)-lactate + oxaloacetate  (intracellular)
   Genes: HIMB59_00005630

13. (S)-Lactate:ferricytochrome-c 2-oxidoreductase (MNXR3190_i), EC 1.1.2.3
   2 H(+) + pyruvate + 2 ferrocytochrome c <=> (S)-lactate + 2 ferricytochrome c  (intracellular)
   Genes: HIMB59_00005630

14. (S)-Lactate:NAD+ oxidoreductase (MNXR3215_i), EC 1.1.1.27
   H(+) + NADH(2-) + pyruvate <=> (S)-lactate + NAD(+)  (intracellular)
   Genes: HIMB59_00005630

15. enzyme N6-(dihydrolipoyl)lysine:NAD+ oxidoreductase (MNXR60456_i), EC 1.8.1.4
   H(+) + NADH(2-) + Enzyme N6-(lipoyl)lysine <=> dihydrolipoylprotein + NAD(+)  (intracellular)
   Genes: HIMB59_00012260 or HIMB59_00002630 or HIMB59_00002640 or HIMB59_00006730 or HIMB59_00006740 or HIMB59_00012270 or HIMB59_00012280

16. oxaloacetate carboxy-lyase (pyruvate-forming) (MNXR3932_i), EC 1.1.1.38, 1.1.1.40, 4.1.1.-, 4.1.1.3
   H(+) + oxaloacetate <=> CO(2) + pyruvate  (intracellular)
   Genes: HIMB59_00004200

17. Acetyl-CoA:formate C-acetyltransferase (MNXR4175_i), EC 1.97.1.4, 2.3.1.54
   CoA + pyruvate <=> acetyl-CoA(4-) + formate  (intracellular)
   Genes: HIMB59_00006730 or HIMB59_00006740 or HIMB59_00012260 or HIMB59_00012270 or HIMB59_00012280

18. acetyl-CoA:3-methyl-2-oxobutanoate C-acetyltransferase (thioester-hydrolysing, carboxymethyl-forming) (MNXR3135_i), EC 2.3.3.13, 4.1.3.12
   H2O + acetyl-CoA(4-) + 3-methyl-2-oxobutanoate <=> H(+) + CoA + (2S)-2-isopropylmalate(2-)  (intracellular)
   Genes: HIMB59_00008700 or HIMB59_00015280

19. acetyl adenylate:CoA acetyltransferase (MNXR56276_i), EC 6.2.1.1
   H(+) + AMP + acetyl-CoA(4-) <=> CoA + acetyl AMP  (intracellular)
   Genes: HIMB59_00003410

20. ATP:acetate adenylyltransferase (MNXR56306_i), EC 6.2.1.1
   H(+) + acetate + ATP <=> diphosphate(3-) + acetyl AMP  (intracellular)
   Genes: HIMB59_00003410

21. Acetyl-CoA:carbon-dioxide ligase (ADP-forming) (MNXR358_i), EC 6.4.1.2
   H(+) + malonyl-CoA(5-) + ADP + phosphate <=> acetyl-CoA(4-) + ATP + bicarbonate  (intracellular)
   Genes: HIMB59_00005960 or HIMB59_00009120 or HIMB59_00010480 or HIMB59_00010490

22. Acetate:CoA ligase (ADP-forming) (MNXR9724_i), EC 6.2.1.13
   CoA + acetate + ATP <=> acetyl-CoA(4-) + ADP + phosphate  (intracellular)
   Genes: HIMB59_00003410

23. (S)-malate:NADP+ oxidoreductase (MNXR3468_i), EC 1.1.1.299, 1.1.1.82
   H(+) + oxaloacetate + NADPH <=> NADP(+) + (S)-malate  (intracellular)
   Genes: HIMB59_00002650

24. (R)-S-Lactoylglutathione methylglyoxal-lyase (isomerizing) (MNXR3231_i), EC 4.4.1.5
   methylglyoxal + glutathione <=> (R)-S-lactoylglutathionate(1-)  (intracellular)
   Genes: HIMB59_00013640

25. Succinate:ubiquinone oxidoreductase (MNXR35686_i), EC 1.3.5.1
   succinate(2-) + Ubiquinone <=> Ubiquinol + fumarate(2-)  (intracellular)
   Genes: HIMB59_00002660 or HIMB59_00002670 or HIMB59_00002680

Genes: HIMB59_00006730, HIMB59_00006740, HIMB59_00012280, HIMB59_00008670, HIMB59_00008680, HIMB59_00013820, HIMB59_00012260, HIMB59_00012270, HIMB59_00008200, HIMB59_00014350, HIMB59_00002630, HIMB59_00002640, HIMB59_00000180, HIMB59_00002650, HIMB59_00004200, HIMB59_00002740, HIMB59_00008700, HIMB59_00015280, HIMB59_00013640, HIMB59_00005630, HIMB59_00003410, HIMB59_00005960, HIMB59_00009120, HIMB59_00010480, HIMB59_00010490, HIMB59_00002660, HIMB59_00002670, HIMB59_00002680